KBase model GCF_000025605.1: Oxidative Phosphorylation
Organism: Thermocrinis albus DSM 14484
14 reactions and 25 genes.
The model file names no subsystems; reactions are grouped by the subsystem or pathway that their identifiers have in BiGG, VMH, KEGG or MetaCyc, so a group may be only a fragment of its pathway.

reaction | equation | compartment | EC | gene rule | PMID
rxn10118_c0: hydrogenase (ubiquinone-8: 2 protons) | 2 H+ [cytosol] + H2 [cytosol] + Ubiquinone-8 [cytosol] => 2 H+ [extracellular space] + Ubiquinol-8 [cytosol] | several | 1.18.99.1 | (THAL_RS05640 and THAL_RS07165 and THAL_RS07160 and THAL_RS05635 and THAL_RS07200 and THAL_RS07185) or (THAL_RS07245 and THAL_RS05630 and THAL_RS07220 and THAL_RS07225) | -
rxn10126_c0: succinate dehyrdogenase | FADH2 + Ubiquinone-8 => FAD + H+ + Ubiquinol-8 | cytosol | - | THAL_RS07130 and THAL_RS01430 and THAL_RS05940 | -
rxn10114_c0: formate dehydrogenase (quinone-8: 2 protons) | Formate [cytosol] + 3 H+ [cytosol] + Ubiquinone-8 [cytosol] => CO2 [cytosol] + 2 H+ [extracellular space] + Ubiquinol-8 [cytosol] | several | 1.2.2.1 | THAL_RS04885 and THAL_RS04890 and THAL_RS04900 | -
rxn10120_c0: Nitrate reductase (Ubiquinol-8) | 2 H+ [cytosol] + Nitrate [cytosol] + Ubiquinol-8 [cytosol] => H2O [cytosol] + 2 H+ [extracellular space] + Nitrite [cytosol] + Ubiquinone-8 [cytosol] | several | 1.7.99.4 | THAL_RS06705 | -
rxn10121_c0: Nitrate reductase (Menaquinol-8) | 2 H+ [cytosol] + Nitrate [cytosol] + Menaquinol 8 [cytosol] <=> H2O [cytosol] + 2 H+ [extracellular space] + Nitrite [cytosol] + Menaquinone 8 [cytosol] | several | - | THAL_RS06705 | -
rxn09313_c0: Trimethylamine N-oxide reductase (menaquinol 8) | H+ + (CH3)3NO + Menaquinol 8 <=> H2O + (CH3)3N + Menaquinone 8 | cytosol | - | THAL_RS04250 and THAL_RS04255 and THAL_RS04245 | -
rxn09315_c0: Trimethylamine N-oxide reductase (demethylmenaquinol 8) | H+ + (CH3)3NO + 2-Demethylmenaquinol 8 <=> H2O + (CH3)3N + 2-Demethylmenaquinone 8 | cytosol | - | THAL_RS04250 and THAL_RS04255 and THAL_RS04245 | -
rxn08976_c0: quinone reductase | NADH + H+ + 2-Demethylmenaquinone 8 => NAD + 2-Demethylmenaquinol 8 | cytosol | 1.6.5.2, 1.6.5.3 | THAL_RS06865 or THAL_RS01250 | -
rxn08356_c0: Dimethyl sulfoxide reductase (Demethylmenaquinol 8) | DMSO + 2-Demethylmenaquinol 8 <=> H2O + Methyl sulfide + 2-Demethylmenaquinone 8 | cytosol | - | THAL_RS04250 and THAL_RS04255 and THAL_RS04245 | -
rxn08354_c0: Dimethyl sulfoxide reductase (Menaquinol 8) | DMSO + Menaquinol 8 <=> H2O + Methyl sulfide + Menaquinone 8 | cytosol | - | THAL_RS04250 and THAL_RS04255 and THAL_RS04245 | -
rxn08971_c0: NADH dehydrogenase (menaquinone-8 & 0 protons) | NADH + H+ + Menaquinone 8 => NAD + Menaquinol 8 | cytosol | 1.6.5.3 | THAL_RS06865 or THAL_RS01250 | -
rxn10806_c0: cytochrome oxidase bd (menaquinol-8: 2 protons) | 0.5 O2 [cytosol] + 2 H+ [cytosol] + Menaquinol 8 [cytosol] => H2O [cytosol] + 2 H+ [extracellular space] + Menaquinone 8 [cytosol] | several | - | THAL_RS01835 or (THAL_RS02305 and THAL_RS01830) | -
rxn10119_c0: Hydrogenase (menaquinone8: 2 protons) | 2 H+ [cytosol] + H2 [cytosol] + Menaquinone 8 [cytosol] => 2 H+ [extracellular space] + Menaquinol 8 [cytosol] | several | 1.18.99.1 | THAL_RS05640 and THAL_RS07165 and THAL_RS07160 and THAL_RS05635 and THAL_RS07200 and THAL_RS07185 | -
rxn10117_c0: Hydrogenase (Demethylmenaquinone-8: 2 protons) | 2 H+ [cytosol] + H2 [cytosol] + 2-Demethylmenaquinone 8 [cytosol] => 2 H+ [extracellular space] + 2-Demethylmenaquinol 8 [cytosol] | several | 1.18.99.1 | THAL_RS05640 and THAL_RS07165 and THAL_RS07160 and THAL_RS05635 and THAL_RS07200 and THAL_RS07185 | -